model_thermotolerans_curado (saranicolesousa/S4WC): Citrate cycle (TCA cycle)
Organism: an organism or community that the file does not name
12 reactions and 11 genes.
The model file names no subsystems; reactions are grouped by the subsystem or pathway that their identifiers have in BiGG, VMH, KEGG or MetaCyc, so a group may be only a fragment of its pathway.

1. (S)-malate:NAD+ oxidoreductase (1.1.1.37|1.1.1.299)
   (S)-malate + NAD(1-) <=> H+ + NADH(2-) + oxaloacetate(2-)  (peroxisome)
   Genes: XP_002552003.1 or XP_002553826.1
   KEGG R00342

2. (S)-malate hydro-lyase (fumarate-forming) (4.2.1.2)
   fumarate(2-) + water => (S)-malate  (cytosol)
   Genes: XP_002552713.1
   KEGG R01082

3. (S)-malate:NAD+ oxidoreductase (1.1.1.37|1.1.1.299)
   (S)-malate + NAD(1-) <=> H+ + NADH(2-) + oxaloacetate(2-)  (cytosol)
   Genes: XP_002552003.1 or XP_002553826.1
   KEGG R00342

4. Succinate:CoA ligase (ADP-forming) (6.2.1.5)
   ADP(3-) + hydrogenphosphate + succinyl-CoA => ATP(4-) + coenzyme A(4-) + succinate(2-)  (mitochondrion)
   Genes: XP_002555918.1
   KEGG R00405

5. Complex II (1.3.5.1), EC 1.3.5.4
   ubiquinone-6 + succinate(2-) => fumarate(2-) + ubiquinol-6  (mitochondrion)
   Genes: XP_002555363.1
   KEGG R02164

6. (S)-malate hydro-lyase (fumarate-forming) (4.2.1.2)
   fumarate(2-) + water => (S)-malate  (mitochondrion)
   Genes: XP_002552713.1
   KEGG R01082

7. (S)-malate:NAD+ oxidoreductase (1.1.1.37|1.1.1.299)
   (S)-malate + NAD(1-) <=> H+ + NADH(2-) + oxaloacetate(2-)  (mitochondrion)
   Genes: XP_002552003.1 or XP_002553826.1
   KEGG R00342

8. acetyl-CoA:oxaloacetate C-acetyltransferase (thioester-hydrolysing) (2.3.3.1|2.3.3.3|2.3.3.16)
   acetyl-CoA(4-) + water + oxaloacetate(2-) => citrate(3-) + coenzyme A(4-) + H+  (mitochondrion)
   Genes: XP_002556413.1
   KEGG R00351

9. citrate hydro-lyase (cis-aconitate-forming) (4.2.1.3)
   citrate(3-) => cis-aconitate(3-) + water  (mitochondrion)
   Genes: XP_002552883.1
   KEGG R01325

10. isocitrate hydro-lyase (cis-aconitate-forming) (4.2.1.3)
   cis-aconitate(3-) + water <=> isocitric acid  (mitochondrion)
   Genes: XP_002552883.1
   KEGG R01900

11. isocitrate:NAD+ oxidoreductase (decarboxylating) (1.1.1.41|1.1.1.286)
   isocitric acid + NAD(1-) => 2-oxoglutarate + carbon dioxide + NADH(2-)  (mitochondrion)
   Genes: XP_002555476.1 or XP_002556403.1 or XP_002554840.1
   KEGG R00709

12. Pyruvate:carbon-dioxide ligase (ADP-forming) (6.4.1.1)
   ATP(4-) + hydrogencarbonate + pyruvate => ADP(3-) + H+ + oxaloacetate(2-) + hydrogenphosphate  (cytosol)
   Genes: XP_002556166.1
   KEGG R00344